Organism: Mus musculus
Category: Metabolic
Propagated by homology from PW033299

Reactions among these elements
1. Dihydroxyacetone phosphate + NADH => Glycerol 3-phosphate + NAD; catalyst: Glycerol-3-phosphate dehydrogenase [NAD(+)], cytoplasmic (Gpd1)
2. Decanoyl-CoA + Glycerol 3-phosphate => Coenzyme A + LysoPA(10:0/0:0); catalyst: Glycerol-3-phosphate acyltransferase (Gpam), glycerol-3-phosphate acyltransferase
3. LysoPA(10:0/0:0) + Isotetracosanoyl-CoA => Coenzyme A + PA(10:0/i-24:0); catalyst: 1-Acyl-sn-glycerol-3-phosphate acyltransferase (Agpat2)
4. PA(10:0/i-24:0) + Water => DG(10:0/i-24:0/0:0) + Phosphate; catalyst: Phosphatidate phosphatase (Lpin1)
5. DG(10:0/i-24:0/0:0) + Isotetradecanoyl-CoA => TG(10:0/i-24:0/i-14:0) + Coenzyme A; catalyst: Diacylglycerol O-acyltransferase

Proteins
Glycerol-3-phosphate dehydrogenase [NAD(+)], cytoplasmic (Gpd1, P13707); Glycerol-3-phosphate dehydrogenase [NAD(+)], cytoplasmic (Gpd1, Q5DTS5); Glycerol-3-phosphate acyltransferase; 1-acyl-sn-glycerol-3-phosphate acyltransferase

Genes in the diagram
Gpam, Agpat1, Lpin1, Dgat1

Metabolites
Coenzyme A; Decanoyl-CoA; DG(10:0/i-24:0/0:0); Dihydroxyacetone phosphate; Glycerol 3-phosphate; Hydrogen Ion; Isotetracosanoyl-CoA; Isotetradecanoyl-CoA; LysoPA(10:0/0:0); NAD; NADH; PA(10:0/i-24:0); Phosphate; TG(10:0/i-24:0/i-14:0); Water

Description
A triglyceride (TG, triacylglycerol, TAG, or triacylglyceride) is an ester derived from glycerol and three fatty acids. Triglycerides are the main constituents of body fat in humans and other animals, as well as vegetable fat. They are also present in the blood to enable the bidirectional transference of adipose fat and blood glucose from the liver, and are a major component of human skin oils. (Wikipedia) De novo biosynthesis of triglycerides is also known as the phosphatidic acid pathway, and it is mainly associated with the liver and adipose tissue. All membrane-localized enzymes are coloured dark green in the image. First, dihydroxyacetone phosphate (or glycerone phosphate) from glycolysis is used by the cytosolic enzyme glycerol-3-phosphate dehydrogenase [NAD(+)] to synthesize sn-glycerol 3-phosphate. Second, the mitochondrial outer membrane enzyme glycerol-3-phosphate acyltransferase esterifies an acyl-group to the sn-1 position of sn-glycerol 3-phosphate to form 1-acyl-sn-glycerol 3-phosphate (lysophosphatidic acid or LPA). The next three steps are localized to the endoplasmic reticulum membrane. The enzyme 1-acyl-sn-glycerol-3-phosphate acyltransferase converts LPA into phosphatidic acid (1,2-diacyl-sn-glycerol 3-phosphate) by esterifying an acyl-group to the sn-2 position of the glycerol backbone. Next, magnesium-dependent phosphatidate phosphatase catalyzes the conversion of phosphatidic acid into diacylglycerol. Last, the enzyme diacylglycerol O-acyltransferase synthesizes triacylglycerol from diacylglycerol and a fatty acyl-CoA.

Pathway: De Novo Triacylglycerol Biosynthesis TG(10:0/i-24:0/i-14:0) (PW141581)